One subsystem of KBase model GCF_000019685.1, a genome-scale metabolic model of Borrelia duttonii Ly: 5 reactions and 8 genes.
The model file names no subsystems; reactions are grouped by the subsystem or pathway that their identifiers have in BiGG, VMH, KEGG or MetaCyc, so a group may be only a fragment of its pathway.

1. 3-Hydroxypropionyl-CoA hydro-lyase, EC 4.2.1.116, 4.2.1.17
   3-Hydroxypropanoyl-CoA ⇌ H2O + Acrylyl-CoA  (cytosol)
   Genes: BDU_RS04460 and BDU_RS04455 and BDU_RS04465 and BDU_RS07420 and BDU_RS04450 and BDU_RS04445 and BDU_RS04470 and BDU_RS04440

2. L-aspartate 1-carboxy-lyase (beta-alanine-forming), EC 4.1.1.11, 4.1.1.15
   L-Aspartate + H+ → CO2 + beta-Alanine  (cytosol)

3. (R)-Pantoate:beta-alanine ligase (AMP-forming), EC 6.3.2.1
   ATP + beta-Alanine + Pantoate → PPi + AMP + 2 H+ + PAN  (cytosol)

4. 3-aminopropanal:NAD+ oxidoreductase, EC 1.2.1.-, 1.2.1.19, 1.2.1.3
   NADH + 2 H+ + beta-Alanine → H2O + NAD + 3-Aminopropanal  (cytosol)

5. primary-amine oxidase, EC 1.4.3.21, 1.4.3.22, 1.4.3.6
   NH3 + H2O2 + 3-Aminopropanal → H2O + O2 + 1,3-Propanediamine  (cytosol)

Genes: BDU_RS04460, BDU_RS04455, BDU_RS04465, BDU_RS07420, BDU_RS04450, BDU_RS04445, BDU_RS04470, BDU_RS04440

Subsystem: beta-Alanine metabolism